AGORA2 Ruminococcus bicirculans ERR1022485: genome-scale metabolic model of Ruminococcus bicirculans ERR1022485 (version 2.01)
AGORA2 reconstructs the metabolism of human-associated microbes: drafts from KBase/ModelSEED refined with the DEMETER pipeline (Heinken et al. 2023, PMID 36658342).

The model has 941 reactions, 879 metabolites and 503 genes. Metabolites by compartment: cytosol 767, extracellular space 112.

Subsystems (reactions, genes):
- Glycerophospholipid metabolism: 178, 18
- Exchange/demand reaction: 120, 104
- Transport, extracellular: 112, 50
- Fatty acid synthesis: 88, 8
- Nucleotide interconversion: 34, 21
- Cell wall biosynthesis: 28, 16
- Valine, leucine, and isoleucine metabolism: 20, 10
- Glycolysis/gluconeogenesis: 20, 19
- Peptide metabolism: 18, 2
- NAD metabolism: 15, 9
- Arginine and proline metabolism: 13, 20
- Ubiquinone and other terpenoid-quinone biosynthesis: 13, 0
- Pyrimidine synthesis: 13, 17
- Pyruvate metabolism: 12, 12
- Vitamin B12 metabolism: 12, 3
- Purine synthesis: 12, 10
- Methionine and cysteine metabolism: 11, 13
- Glycine, serine, alanine, and threonine metabolism: 11, 11
- Phenylalanine metabolism: 11, 10
- Starch and sucrose metabolism: 10, 9
- Histidine metabolism: 10, 11
- Fructose and mannose metabolism: 10, 10
- Pentose phosphate pathway: 10, 12
- Citric acid cycle: 9, 5
- Terpenoid backbone biosynthesis: 9, 8
- Folate metabolism: 9, 5
- Aminosugar metabolism: 8, 12
- CoA synthesis: 8, 6
- Thiamine metabolism: 8, 10
- Tryptophan metabolism: 8, 6
- Plant polysaccharide degradation: 8, 5
- Vitamin B6 metabolism: 7, 4
- Purine catabolism: 7, 4
- Alanine and aspartate metabolism: 7, 7
- Urea cycle: 5, 4
- Heme synthesis: 5, 5
- Galactose metabolism: 5, 16
- Glutamate metabolism: 5, 8
- Lysine metabolism: 4, 4
- Glutathione metabolism: 4, 2
- Pyrimidine catabolism: 4, 4
- Propanoate metabolism: 3, 5
- Fatty acid oxidation: 3, 3
- Reactions with no subsystem: 3, 8
- Cholesterol metabolism: 3, 2
- Vitamin B2 metabolism: 3, 2
- Nucleotide salvage pathway: 3, 2
- Glyoxylate and dicarboxylate metabolism: 3, 5
- Unassigned: 3, 3
- Tyrosine metabolism: 3, 4
- Nucleotide sugar metabolism: 2, 2
- tRNA Charging: 2, 2
- Pentose and glucuronate interconversions: 2, 2
- Biotin metabolism: 1, 3
- Benzoate degradation: 1, 1
- Miscellaneous: 1, 0
- Squalene and cholesterol synthesis: 1, 0
- Oxidative phosphorylation: 1, 1
- ROS detoxification: 1, 2
- Sulfur metabolism: 1, 1